Transport reactions in Homo sapiens (part 6 of 20)
Subsystem of blankName (saracardoso/Metabolic_Models), a genome-scale metabolic model of Homo sapiens. It holds 4034 reactions and 586 genes.

- citrulline [cytosol] + isoleucine [extracellular] + Na+ [extracellular] → citrulline [extracellular] + isoleucine [cytosol] + Na+ [cytosol]. MAR05906, encoded by SLC7A6. PMID 14770309, 14770310.
- citrulline [extracellular] + threonine [cytosol] → citrulline [cytosol] + threonine [extracellular]. MAR05984, encoded by SLC7A9 and SLC7A6 and SLC3A1. PMID 14770309, 14770310. Closed in the default model.
- citrulline [cytosol] + H+ [cytosol] + lysine [mitochondria] → citrulline [mitochondria] + H+ [mitochondria] + lysine [cytosol]. MAR06305, encoded by SLC25A2. PMID 14598172. Closed in the default model.
- citrulline [mitochondria] + lysine [cytosol] + H+ [inner mitochondria] → citrulline [cytosol] + H+ [mitochondria] + lysine [mitochondria]. MAR06306, encoded by SLC25A2. PMID 14598172.
- citrulline [cytosol] + histidine [mitochondria] + H+ [inner mitochondria] → citrulline [mitochondria] + H+ [mitochondria] + histidine [cytosol]. MAR06315, encoded by SLC25A2. PMID 14598172. Closed in the default model.
- citrulline [mitochondria] + histidine [cytosol] + H+ [inner mitochondria] → citrulline [cytosol] + H+ [mitochondria] + histidine [mitochondria]. MAR06316, encoded by SLC25A2. PMID 14598172. Closed in the default model.
- citrulline [cytosol] + H+ [cytosol] + ornithine [mitochondria] → citrulline [mitochondria] + H+ [mitochondria] + ornithine [cytosol]. MAR06318, encoded by SLC25A15 or SLC25A2. PMID 14598172. Closed in the default model.
- citrulline [mitochondria] + ornithine [cytosol] + H+ [inner mitochondria] → citrulline [cytosol] + H+ [mitochondria] + ornithine [mitochondria]. MAR06317, encoded by SLC25A15 or SLC25A2. PMID 14598172. Closed in the default model.
- citrulline [mitochondria] ⇌ citrulline [cytosol]. Citrulline Mitochondrial Transport via Proton Antiport (EC 3.2.1.14), encoded by SLC25A15 or SLC25A2. PMID 14598172.
- citrulline [cytosol] + ornithine [extracellular] → citrulline [extracellular] + ornithine [cytosol]. Amino Acid-Polyamine-Organocation (Apc) Tcdb:2.A.3.8.15, encoded by SLC7A9. PMID 14770309, 14770310. Closed in the default model.
- citrulline [extracellular] + homoserine [cytosol] → citrulline [cytosol] + homoserine [extracellular]. MAR05985, encoded by SLC7A9 and SLC7A6 and SLC3A1. PMID 14770309, 14770310. Closed in the default model.
- citrulline [cytosol] + ornithine [mitochondria] → citrulline [mitochondria] + ornithine [cytosol]. Mitochondrial Carrier (Mc) Tcdb:2.A.29.19.1, encoded by SLC25A2. PMID 14770309, 14770310. Closed in the default model.
- citrulline [mitochondria] + H+ [inner mitochondria] → citrulline [cytosol] + H+ [mitochondria]. MAR06327, encoded by SLC25A15 or SLC25A2. PMID 14598172, 8132483. Closed in the default model.
- lysine [cytosol] + ornithine [extracellular] ⇌ lysine [extracellular] + ornithine [cytosol]. MAR05579, encoded by SLC7A6 or SLC7A5. PMID 14770309, 14770310.
- lysine [extracellular] → lysine [cytosol]. MAR05071, encoded by SLC7A2 or SLC38A4 or SLC7A1 or SLC7A3. PMID 17466261, 7718542, 10049700, 10072483, 10391915, 10574970, 11004451, 11311135, 11389679, 11557028, 11564694, 11742812, 11827462, 12117417, 12824232, 14574404, 14770310, 7690540, 9751058, 9759917, 12883891, 16288981, 1904693, 4424190, 6432599, 9868191, 15465786, 16082501. Closed in the default model.
- histidine [cytosol] + lysine [extracellular] ⇌ histidine [extracellular] + lysine [cytosol]. MAR05580, encoded by SLC7A6 or SLC7A5. PMID 14770309, 14770310.
- histidine [extracellular] + Na+ [extracellular] → histidine [cytosol] + Na+ [cytosol]. MAR05333, encoded by SLC38A2 or SLC38A4 or SLC6A14. PMID 10823827, 12845534. Closed in the default model.
- histidine [cytosol] → histidine [extracellular]. MAR05070, encoded by (SLC7A8 and SLC3A2) or SLC7A2 or SLC7A5 or SLC36A1 or SLC7A1 or SLC43A1 or SLC7A7 or SLC7A3 or SLC43A2. PMID 14770310, 11004451, 15465786, 16082501, 17466261, 7718542, 10049700, 10072483, 10391915, 10574970, 11311135, 11389679, 11557028, 11564694, 11742812, 11827462, 12117417, 12824232, 14574404, 7690540, 9751058, 9759917, 12883891, 16288981, 1904693, 4424190, 6432599, 9868191. Closed in the default model.
- H+ [cytosol] + histidine [extracellular] + 2 Na+ [extracellular] → H+ [extracellular] + histidine [cytosol] + 2 Na+ [cytosol]. MAR05335, encoded by SLC38A3. Closed in the default model.
- histidine [cytosol] + ornithine [extracellular] ⇌ histidine [extracellular] + ornithine [cytosol]. MAR05585, encoded by SLC7A6 or SLC7A5. PMID 14770309, 14770310.
- glycine [cytosol] + histidine [extracellular] → glycine [extracellular] + histidine [cytosol]. MAR05955, encoded by SLC7A9 and SLC7A6 and SLC3A1. PMID 14770309, 14770310. Closed in the default model.
- glycine [extracellular] + H+ [extracellular] → glycine [cytosol] + H+ [cytosol]. MAR06371, encoded by SLC36A1 or SLC36A4 or SLC36A3 or SLC36A2. PMID 12748860. Closed in the default model.
- glycine [cytosol] + Na+ [extracellular] + threonine [extracellular] → glycine [extracellular] + Na+ [cytosol] + threonine [cytosol]. MAR05782, encoded by SLC7A6. PMID 14770309, 14770310.
- D-alanine [cytosol] + glycine [extracellular] ⇌ D-alanine [extracellular] + glycine [cytosol]. MAR07644, encoded by SLC7A10 and SLC3A2.
- D-alanine [cytosol] + glutamine [extracellular] ⇌ D-alanine [extracellular] + glutamine [cytosol]. MAR07643, encoded by SLC7A10 and SLC3A2.
- D-alanine [extracellular] + H+ [extracellular] → D-alanine [cytosol] + H+ [cytosol]. MAR07645, encoded by SLC36A1. Closed in the default model.
- D-alanine [cytosol] → D-alanine [peroxisome]. MAR07646, encoded by SLC36A1. Closed in the default model.
- D-alanine [extracellular] → D-alanine [cytosol]. MAR09190, encoded by SLC7A10 and SLC3A2.
- glutamine [cytosol] + valine [extracellular] → glutamine [extracellular] + valine [cytosol]. MAR05496, encoded by SLC7A5. PMID 14770309, 14770310. Closed in the default model.
- glutamine [extracellular] + leucine [cytosol] + Na+ [extracellular] → glutamine [cytosol] + leucine [extracellular] + Na+ [cytosol]. MAR05625, encoded by SLC7A6 or SLC7A5. PMID 14770309, 14770310.
- glutamine [cytosol] + threonine [extracellular] → glutamine [extracellular] + threonine [cytosol]. MAR05497, encoded by SLC7A5 or SLC7A10 or SLC3A2. PMID 14770309, 14770310. Closed in the default model.
- glutamine [extracellular] + Na+ [extracellular] + proline [cytosol] → glutamine [cytosol] + Na+ [cytosol] + proline [extracellular]. MAR05626, encoded by SLC7A6 or SLC7A5. PMID 14770309, 14770310.
- glutamine [cytosol] + homoserine [extracellular] → glutamine [extracellular] + homoserine [cytosol]. MAR05498, encoded by SLC7A5. PMID 14770309, 14770310. Closed in the default model.
- glutamine [extracellular] + Na+ [extracellular] + valine [cytosol] → glutamine [cytosol] + Na+ [cytosol] + valine [extracellular]. MAR05628, encoded by SLC7A6 or SLC7A5. PMID 14770309, 14770310.
- glutamine [cytosol] + isoleucine [extracellular] → glutamine [extracellular] + isoleucine [cytosol]. MAR05499, encoded by SLC7A5. PMID 14770309, 14770310. Closed in the default model.
- glutamine [extracellular] + Na+ [extracellular] + threonine [cytosol] → glutamine [cytosol] + Na+ [cytosol] + threonine [extracellular]. MAR05629, encoded by SLC7A6 or SLC1A5. PMID 14770309, 14770310.
- glutamine [cytosol] + Na+ [extracellular] + serine [extracellular] → glutamine [extracellular] + Na+ [cytosol] + serine [cytosol]. MAR05634, encoded by SLC7A6 or SLC1A5. PMID 14770309, 14770310.
- glutamine [extracellular] + homoserine [cytosol] + Na+ [extracellular] → glutamine [cytosol] + homoserine [extracellular] + Na+ [cytosol]. MAR05630, encoded by SLC7A6 or SLC7A5. PMID 14770309, 14770310.
- glutamine [cytosol] + methionine [extracellular] + Na+ [extracellular] → glutamine [extracellular] + methionine [cytosol] + Na+ [cytosol]. MAR05649, encoded by SLC7A6 or SLC7A5. PMID 14770309, 14770310.
- glutamine [extracellular] + isoleucine [cytosol] + Na+ [extracellular] → glutamine [cytosol] + isoleucine [extracellular] + Na+ [cytosol]. MAR05631, encoded by SLC7A6 or SLC7A5. PMID 14770309, 14770310.
- glutamine [cytosol] + Na+ [extracellular] + tryptophan [extracellular] → glutamine [extracellular] + Na+ [cytosol] + tryptophan [cytosol]. MAR05664, encoded by SLC7A6 or SLC7A5. PMID 14770309, 14770310.
- glutamine [extracellular] + lysine [cytosol] + Na+ [extracellular] → glutamine [cytosol] + lysine [extracellular] + Na+ [cytosol]. MAR05837, encoded by SLC7A6. PMID 14770309, 14770310.
- glutamine [cytosol] + Na+ [extracellular] + phenylalanine [extracellular] → glutamine [extracellular] + Na+ [cytosol] + phenylalanine [cytosol]. MAR05679, encoded by SLC7A6. PMID 14770309, 14770310.
- glutamine [extracellular] + Na+ [extracellular] + ornithine [cytosol] → glutamine [cytosol] + Na+ [cytosol] + ornithine [extracellular]. MAR05839, encoded by SLC7A6. PMID 14770309, 14770310.
- glutamine [cytosol] + Na+ [extracellular] + tyrosine [extracellular] → glutamine [extracellular] + Na+ [cytosol] + tyrosine [cytosol]. MAR05694, encoded by SLC7A6. PMID 14770309, 14770310.
- glutamine [extracellular] + histidine [cytosol] + Na+ [extracellular] → glutamine [cytosol] + histidine [extracellular] + Na+ [cytosol]. MAR05840, encoded by SLC7A6. PMID 14770309, 14770310.
- glutamine [cytosol] + leucine [extracellular] + Na+ [extracellular] → glutamine [extracellular] + leucine [cytosol] + Na+ [cytosol]. MAR05724, encoded by SLC7A6. PMID 14770309, 14770310.
- glutamine [extracellular] + H+ [cytosol] + Na+ [extracellular] → glutamine [cytosol] + H+ [extracellular] + Na+ [cytosol]. MAR06380, encoded by SLC38A5 or SLC38A1 or SLC38A2 or SLC38A4 or SLC6A14. PMID 12845534. Closed in the default model.
- glutamine [cytosol] + Na+ [extracellular] + proline [extracellular] → glutamine [extracellular] + Na+ [cytosol] + proline [cytosol]. MAR05739, encoded by SLC7A6. PMID 14770309, 14770310.
- D-serine [cytosol] + glutamine [extracellular] ⇌ D-serine [extracellular] + glutamine [cytosol]. MAR08733, encoded by SLC7A10 and SLC3A2.
- D-serine [cytosol] + glycine [extracellular] ⇌ D-serine [extracellular] + glycine [cytosol]. MAR08734, encoded by SLC7A10 and SLC3A2.
- D-serine [extracellular] → D-serine [cytosol]. MAR09191, encoded by SLC7A10 and SLC3A2.
- glycine [cytosol] + homoserine [extracellular] + Na+ [extracellular] → glycine [extracellular] + homoserine [cytosol] + Na+ [cytosol]. MAR05797, encoded by SLC7A6. PMID 14770309, 14770310.
- glycine [extracellular] + H+ [cytosol] + Na+ [extracellular] → glycine [cytosol] + H+ [extracellular] + Na+ [cytosol]. MAR09606, encoded by SLC38A5. Closed in the default model.
- glycine [cytosol] + isoleucine [extracellular] + Na+ [extracellular] → glycine [extracellular] + isoleucine [cytosol] + Na+ [cytosol]. MAR05812, encoded by SLC7A6. PMID 14770309, 14770310.
- chloride [extracellular] + glycine [extracellular] + Na+ [extracellular] → chloride [cytosol] + glycine [cytosol] + Na+ [cytosol]. MAR09616, encoded by SLC6A5 or SLC6A9.
- glycine [cytosol] + lysine [extracellular] → glycine [extracellular] + lysine [cytosol]. MAR05907, encoded by SLC7A9 and SLC7A6 and SLC3A1. PMID 14770309, 14770310. Closed in the default model.
- lysine [cytosol] + Na+ [extracellular] + serine [extracellular] → lysine [extracellular] + Na+ [cytosol] + serine [cytosol]. MAR05842, encoded by SLC7A6 or SLC3A1 or SLC7A7. PMID 14770309, 14770310. Closed in the default model.
- alanine [cytosol] + lysine [extracellular] → alanine [extracellular] + lysine [cytosol]. MAR05908, encoded by SLC7A9 and SLC7A6 and SLC3A1. PMID 14770309, 14770310. Closed in the default model.
- lysine [cytosol] + methionine [extracellular] + Na+ [extracellular] → lysine [extracellular] + methionine [cytosol] + Na+ [cytosol]. MAR05847, encoded by SLC7A6. PMID 14770309, 14770310.
- glutamine [cytosol] + lysine [extracellular] → glutamine [extracellular] + lysine [cytosol]. MAR05909, encoded by SLC7A9 and SLC7A6 and SLC3A1. PMID 14770309, 14770310. Closed in the default model.
- chloride [extracellular] + glutamine [extracellular] + 2 Na+ [extracellular] → chloride [cytosol] + glutamine [cytosol] + 2 Na+ [cytosol]. Transport of L-Glutamine by Atb0 Transporter, encoded by SLC6A14. PMID 18195088. Closed in the default model.
- glutamine [cytosol] + Na+ [extracellular] + valine [extracellular] → glutamine [extracellular] + Na+ [cytosol] + valine [cytosol]. MAR05769, encoded by SLC7A6. PMID 14770309, 14770310.
- chloride [extracellular] + glutamine [extracellular] + Na+ [extracellular] → chloride [cytosol] + glutamine [cytosol] + Na+ [cytosol]. Glutamine Transport by B0At3, encoded by CLTRN and SLC6A18. Closed in the default model.
- glutamine [cytosol] + Na+ [extracellular] + threonine [extracellular] → glutamine [extracellular] + Na+ [cytosol] + threonine [cytosol]. MAR05784, encoded by SLC7A6 or SLC1A5. PMID 14770309, 14770310.
- threonine [cytosol] + tryptophan [extracellular] ⇌ threonine [extracellular] + tryptophan [cytosol]. MAR05530, encoded by SLC7A5 or ABCA1. PMID 14770309, 14770310.
- threonine [extracellular] → threonine [cytosol]. MAR05091, encoded by (SLC7A8 and SLC3A2) or SLC7A2 or SLC7A5 or SLC36A1 or SLC7A10 or SLC7A1 or SLC43A1 or SLC7A7 or SLC7A3 or SLC43A2. PMID 12930836, 16288981, 911815, 10049700, 10574970, 11389679, 11557028, 11564694, 12824232, 14574404. Closed in the default model.
- phenylalanine [cytosol] + threonine [extracellular] ⇌ phenylalanine [extracellular] + threonine [cytosol]. MAR05539, encoded by SLC7A5 or ABCA1. PMID 14770309, 14770310.
- methionine [cytosol] + phenylalanine [extracellular] → methionine [extracellular] + phenylalanine [cytosol]. MAR05513, encoded by SLC7A5. PMID 14770309, 14770310. Closed in the default model.
- methionine [extracellular] + Na+ [extracellular] → methionine [cytosol] + Na+ [cytosol]. MAR05324, encoded by SLC6A15 or SLC38A1 or SLC38A2 or SLC38A4 or SLC6A19 or SLC22A5 or SLC6A14. PMID 12845534. Closed in the default model.
- methionine [cytosol] → methionine [extracellular]. MAR05073, encoded by (SLC7A8 and SLC3A2) or SLC7A2 or SLC7A5 or SLC36A1 or SLC7A1 or SLC43A1 or SLC7A7 or SLC7A3 or SLC43A2. PMID 12930836, 16288981, 911815, 10049700, 10574970, 11389679, 11557028, 11564694, 12824232, 14574404. Closed in the default model.
- leucine [cytosol] + methionine [extracellular] → leucine [extracellular] + methionine [cytosol]. MAR05516, encoded by SLC7A5 and SLC3A2. PMID 14770309, 14770310. Closed in the default model.
- leucine [extracellular] + Na+ [extracellular] → leucine [cytosol] + Na+ [cytosol]. MAR05315, encoded by SLC7A2 or SLC6A15 or SLC38A1 or SLC38A2 or SLC38A4 or SLC7A1 or SLC7A3 or SLC3A2 or SLC6A19 or SLC6A14. PMID 12930836, 17322374. Closed in the default model.
- leucine [cytosol] → leucine [extracellular]. MAR05085, encoded by (SLC7A8 and SLC3A2) or SLC7A2 or SLC7A5 or SLC36A1 or SLC7A1 or SLC43A1 or SLC7A7 or SLC7A3 or SLC43A2. PMID 12930836, 16288981, 911815, 10049700, 10574970, 11389679, 11557028, 11564694, 12824232, 14574404. Closed in the default model.
- leucine [cytosol] + phenylalanine [extracellular] ⇌ leucine [extracellular] + phenylalanine [cytosol]. MAR05535, encoded by SLC7A5 or ABCA1. PMID 14770309, 14770310.
- homoserine [cytosol] + leucine [extracellular] → homoserine [extracellular] + leucine [cytosol]. MAR05561, encoded by SLC7A5. PMID 14770309, 14770310. Closed in the default model.
- homoserine [cytosol] + tryptophan [extracellular] ⇌ homoserine [extracellular] + tryptophan [cytosol]. MAR05531, encoded by SLC7A5 or ABCA1. PMID 14770309, 14770310.
- homoserine [cytosol] + phenylalanine [extracellular] ⇌ homoserine [extracellular] + phenylalanine [cytosol]. MAR05540, encoded by SLC7A5 or ABCA1. PMID 14770309, 14770310.
- glutamine [cytosol] + homoserine [extracellular] + Na+ [extracellular] → glutamine [extracellular] + homoserine [cytosol] + Na+ [cytosol]. MAR05799, encoded by SLC7A6. PMID 14770309, 14770310.
- homoserine [cytosol] + serine [extracellular] → homoserine [extracellular] + serine [cytosol]. MAR05510, encoded by SLC7A5. PMID 14770309, 14770310. Closed in the default model.
- homoserine [extracellular] + Na+ [extracellular] + serine [cytosol] → homoserine [cytosol] + Na+ [cytosol] + serine [extracellular]. MAR05800, encoded by SLC7A6. PMID 14770309, 14770310.
- homoserine [cytosol] + methionine [extracellular] → homoserine [extracellular] + methionine [cytosol]. MAR05521, encoded by SLC7A5. PMID 14770309, 14770310. Closed in the default model.
- homoserine [extracellular] + methionine [cytosol] + Na+ [extracellular] → homoserine [cytosol] + methionine [extracellular] + Na+ [cytosol]. MAR05801, encoded by SLC7A6. PMID 14770309, 14770310.
- homoserine [cytosol] + tyrosine [extracellular] → homoserine [extracellular] + tyrosine [cytosol]. MAR05548, encoded by SLC7A5. PMID 14770309, 14770310. Closed in the default model.
- homoserine [extracellular] + Na+ [extracellular] + tryptophan [cytosol] → homoserine [cytosol] + Na+ [cytosol] + tryptophan [extracellular]. MAR05802, encoded by SLC7A6. PMID 14770309, 14770310.
- homoserine [cytosol] + proline [extracellular] → homoserine [extracellular] + proline [cytosol]. MAR05566, encoded by SLC7A5. PMID 14770309, 14770310. Closed in the default model.
- homoserine [extracellular] + Na+ [extracellular] + phenylalanine [cytosol] → homoserine [cytosol] + Na+ [cytosol] + phenylalanine [extracellular]. MAR05803, encoded by SLC7A6. PMID 14770309, 14770310.
- homoserine [cytosol] + valine [extracellular] → homoserine [extracellular] + valine [cytosol]. MAR05573, encoded by SLC7A5. PMID 14770309, 14770310. Closed in the default model.
- homoserine [extracellular] + Na+ [extracellular] + tyrosine [cytosol] → homoserine [cytosol] + Na+ [cytosol] + tyrosine [extracellular]. MAR05804, encoded by SLC7A6. PMID 14770309, 14770310.
- homoserine [cytosol] + threonine [extracellular] → homoserine [extracellular] + threonine [cytosol]. MAR05575, encoded by SLC7A5. PMID 14770309, 14770310. Closed in the default model.
- cysteine [cytosol] + homoserine [extracellular] + Na+ [extracellular] → cysteine [extracellular] + homoserine [cytosol] + Na+ [cytosol]. MAR05805, encoded by SLC7A6. PMID 14770309, 14770310.
- cysteine [extracellular] + Na+ [extracellular] + valine [cytosol] → cysteine [cytosol] + Na+ [cytosol] + valine [extracellular]. MAR05718, encoded by SLC7A6. PMID 14770309, 14770310.
- cysteine [cytosol] + Na+ [extracellular] + serine [extracellular] → cysteine [extracellular] + Na+ [cytosol] + serine [cytosol]. MAR05639, encoded by SLC7A6 or SLC1A5 or SLC1A4. PMID 14770309, 14770310.
- cysteine [extracellular] + Na+ [extracellular] + threonine [cytosol] → cysteine [cytosol] + Na+ [cytosol] + threonine [extracellular]. MAR05719, encoded by SLC7A6 or SLC1A5 or SLC1A4 or SLC7A11. PMID 14770309, 14770310. Closed in the default model.
- cysteine [cytosol] + methionine [extracellular] + Na+ [extracellular] → cysteine [extracellular] + methionine [cytosol] + Na+ [cytosol]. MAR05654, encoded by SLC7A6 or SLC7A5. PMID 14770309, 14770310.
- cysteine [extracellular] + homoserine [cytosol] + Na+ [extracellular] → cysteine [cytosol] + homoserine [extracellular] + Na+ [cytosol]. MAR05720, encoded by SLC7A6. PMID 14770309, 14770310.
- cysteine [cytosol] + Na+ [extracellular] + tryptophan [extracellular] → cysteine [extracellular] + Na+ [cytosol] + tryptophan [cytosol]. MAR05669, encoded by SLC7A6 or SLC7A5. PMID 14770309, 14770310.
- cysteine [extracellular] + isoleucine [cytosol] + Na+ [extracellular] → cysteine [cytosol] + isoleucine [extracellular] + Na+ [cytosol]. MAR05721, encoded by SLC7A6. PMID 14770309, 14770310.
- cysteine [cytosol] + Na+ [extracellular] + phenylalanine [extracellular] → cysteine [extracellular] + Na+ [cytosol] + phenylalanine [cytosol]. MAR05684, encoded by SLC7A6. PMID 14770309, 14770310.
- cysteine [extracellular] + lysine [cytosol] + Na+ [extracellular] → cysteine [cytosol] + lysine [extracellular] + Na+ [cytosol]. MAR05867, encoded by SLC7A6. PMID 14770309, 14770310.
- cysteine [cytosol] + Na+ [extracellular] + tyrosine [extracellular] → cysteine [extracellular] + Na+ [cytosol] + tyrosine [cytosol]. MAR05699, encoded by SLC7A6. PMID 14770309, 14770310.
- cysteine [extracellular] + Na+ [extracellular] + ornithine [cytosol] → cysteine [cytosol] + Na+ [cytosol] + ornithine [extracellular]. MAR05869, encoded by SLC7A6. PMID 14770309, 14770310.
- cysteine [cytosol] + leucine [extracellular] + Na+ [extracellular] → cysteine [extracellular] + leucine [cytosol] + Na+ [cytosol]. MAR05730, encoded by SLC7A6. PMID 14770309, 14770310.
- cysteine [extracellular] + histidine [cytosol] + Na+ [extracellular] → cysteine [cytosol] + histidine [extracellular] + Na+ [cytosol]. MAR05870, encoded by SLC7A6. PMID 14770309, 14770310.
- cysteine [cytosol] + Na+ [extracellular] + proline [extracellular] → cysteine [extracellular] + Na+ [cytosol] + proline [cytosol]. MAR05745, encoded by SLC7A6. PMID 14770309, 14770310.
- cysteine [extracellular] + Na+ [extracellular] → cysteine [cytosol] + Na+ [cytosol]. MAR06377, encoded by SLC6A15 or SLC1A5 or SLC1A4 or SLC38A4 or SLC6A19 or SLC6A14. PMID 12845534, 10823827, 11452978, 15632147. Closed in the default model.
- cysteine [cytosol] + Na+ [extracellular] + valine [extracellular] → cysteine [extracellular] + Na+ [cytosol] + valine [cytosol]. MAR05775, encoded by SLC7A6. PMID 14770309, 14770310.
- chloride [extracellular] + cysteine [extracellular] + 2 Na+ [extracellular] → chloride [cytosol] + cysteine [cytosol] + 2 Na+ [cytosol]. MAR09599, encoded by SLC6A9 or SLC6A14. Closed in the default model.
- cysteine [cytosol] + Na+ [extracellular] + threonine [extracellular] → cysteine [extracellular] + Na+ [cytosol] + threonine [cytosol]. MAR05790, encoded by SLC7A6 or SLC1A5 or SLC1A4. PMID 14770309, 14770310.
- cysteine [extracellular] + H+ [cytosol] + Na+ [extracellular] → cysteine [cytosol] + H+ [extracellular] + Na+ [cytosol]. Transport of L-Cysteine with Symport of Sodium And Antiport of Proton by Snat5 Transporter, encoded by SLC38A5. PMID 12845534, 4652039, 18195088. Closed in the default model.
- cysteine [cytosol] + isoleucine [extracellular] + Na+ [extracellular] → cysteine [extracellular] + isoleucine [cytosol] + Na+ [cytosol]. MAR05820, encoded by SLC7A6. PMID 14770309, 14770310.
- chloride [extracellular] + cysteine [extracellular] + Na+ [extracellular] → chloride [cytosol] + cysteine [cytosol] + Na+ [cytosol]. Cysteine Transport by B0At3, encoded by CLTRN and SLC6A18. Closed in the default model.
- cysteine [cytosol] + lysine [extracellular] → cysteine [extracellular] + lysine [cytosol]. MAR05915, encoded by SLC7A9 and SLC7A6 and SLC3A1. PMID 14770309, 14770310. Closed in the default model.
- lysine [cytosol] + Na+ [extracellular] + tryptophan [extracellular] → lysine [extracellular] + Na+ [cytosol] + tryptophan [cytosol]. MAR05852, encoded by SLC7A6. PMID 14770309, 14770310.
- lysine [extracellular] + serine [cytosol] → lysine [cytosol] + serine [extracellular]. MAR05910, encoded by SLC7A9 and SLC7A6 and SLC3A1. PMID 14770309, 14770310. Closed in the default model.
- lysine [cytosol] + Na+ [extracellular] + phenylalanine [extracellular] → lysine [extracellular] + Na+ [cytosol] + phenylalanine [cytosol]. MAR05857, encoded by SLC7A6. PMID 14770309, 14770310.
- lysine [extracellular] + methionine [cytosol] → lysine [cytosol] + methionine [extracellular]. MAR05911, encoded by SLC7A9 and SLC7A6 and SLC3A1. PMID 14770309, 14770310. Closed in the default model.
- lysine [cytosol] + Na+ [extracellular] + tyrosine [extracellular] → lysine [extracellular] + Na+ [cytosol] + tyrosine [cytosol]. MAR05862, encoded by SLC7A6. PMID 14770309, 14770310.
- lysine [extracellular] + tryptophan [cytosol] → lysine [cytosol] + tryptophan [extracellular]. MAR05912, encoded by SLC7A9 and SLC7A6 and SLC3A1. PMID 14770309, 14770310. Closed in the default model.
- leucine [extracellular] + lysine [cytosol] + Na+ [extracellular] → leucine [cytosol] + lysine [extracellular] + Na+ [cytosol]. MAR05872, encoded by SLC7A6. PMID 14770309, 14770310.
- leucine [cytosol] + serine [extracellular] → leucine [extracellular] + serine [cytosol]. MAR05505, encoded by SLC7A5. PMID 14770309, 14770310. Closed in the default model.
- isoleucine [cytosol] + leucine [extracellular] → isoleucine [extracellular] + leucine [cytosol]. MAR05562, encoded by SLC7A5. PMID 14770309, 14770310. Closed in the default model.
- isoleucine [cytosol] + tryptophan [extracellular] ⇌ isoleucine [extracellular] + tryptophan [cytosol]. MAR05532, encoded by SLC7A5 or ABCA1. PMID 14770309, 14770310.
- isoleucine [cytosol] + phenylalanine [extracellular] ⇌ isoleucine [extracellular] + phenylalanine [cytosol]. MAR05541, encoded by SLC7A5 or ABCA1. PMID 14770309, 14770310.
- homoserine [cytosol] + isoleucine [extracellular] → homoserine [extracellular] + isoleucine [cytosol]. MAR05577, encoded by SLC7A5. PMID 14770309, 14770310. Closed in the default model.
- homoserine [extracellular] + leucine [cytosol] + Na+ [extracellular] → homoserine [cytosol] + leucine [extracellular] + Na+ [cytosol]. MAR05806, encoded by SLC7A6. PMID 14770309, 14770310.
- homoserine [cytosol] + Na+ [extracellular] + serine [extracellular] → homoserine [extracellular] + Na+ [cytosol] + serine [cytosol]. MAR05645, encoded by SLC7A6 or SLC7A5. PMID 14770309, 14770310.
- homoserine [extracellular] + Na+ [extracellular] + proline [cytosol] → homoserine [cytosol] + Na+ [cytosol] + proline [extracellular]. MAR05807, encoded by SLC7A6. PMID 14770309, 14770310.
- homoserine [cytosol] + methionine [extracellular] + Na+ [extracellular] → homoserine [extracellular] + methionine [cytosol] + Na+ [cytosol]. MAR05660, encoded by SLC7A6 or SLC7A5. PMID 14770309, 14770310.
- homoserine [extracellular] + Na+ [extracellular] + valine [cytosol] → homoserine [cytosol] + Na+ [cytosol] + valine [extracellular]. MAR05809, encoded by SLC7A6. PMID 14770309, 14770310.
- homoserine [cytosol] + Na+ [extracellular] + tryptophan [extracellular] → homoserine [extracellular] + Na+ [cytosol] + tryptophan [cytosol]. MAR05675, encoded by SLC7A6 or SLC7A5. PMID 14770309, 14770310.
- homoserine [extracellular] + Na+ [extracellular] + threonine [cytosol] → homoserine [cytosol] + Na+ [cytosol] + threonine [extracellular]. MAR05810, encoded by SLC7A6. PMID 14770309, 14770310.
- homoserine [cytosol] + Na+ [extracellular] + phenylalanine [extracellular] → homoserine [extracellular] + Na+ [cytosol] + phenylalanine [cytosol]. MAR05690, encoded by SLC7A6. PMID 14770309, 14770310.
- homoserine [extracellular] + isoleucine [cytosol] + Na+ [extracellular] → homoserine [cytosol] + isoleucine [extracellular] + Na+ [cytosol]. MAR05811, encoded by SLC7A6. PMID 14770309, 14770310.
- homoserine [cytosol] + Na+ [extracellular] + tyrosine [extracellular] → homoserine [extracellular] + Na+ [cytosol] + tyrosine [cytosol]. MAR05705, encoded by SLC7A6. PMID 14770309, 14770310.
- homoserine [extracellular] + lysine [cytosol] + Na+ [extracellular] → homoserine [cytosol] + lysine [extracellular] + Na+ [cytosol]. MAR05897, encoded by SLC7A6. PMID 14770309, 14770310.
- homoserine [cytosol] + leucine [extracellular] + Na+ [extracellular] → homoserine [extracellular] + leucine [cytosol] + Na+ [cytosol]. MAR05735, encoded by SLC7A6. PMID 14770309, 14770310.
- homoserine [extracellular] + Na+ [extracellular] + ornithine [cytosol] → homoserine [cytosol] + Na+ [cytosol] + ornithine [extracellular]. MAR05899, encoded by SLC7A6. PMID 14770309, 14770310.
- homoserine [cytosol] + Na+ [extracellular] + proline [extracellular] → homoserine [extracellular] + Na+ [cytosol] + proline [cytosol]. MAR05750, encoded by SLC7A6. PMID 14770309, 14770310.
- histidine [cytosol] + homoserine [extracellular] + Na+ [extracellular] → histidine [extracellular] + homoserine [cytosol] + Na+ [cytosol]. MAR05900, encoded by SLC7A6. PMID 14770309, 14770310.
- alanine [cytosol] + histidine [extracellular] → alanine [extracellular] + histidine [cytosol]. MAR05956, encoded by SLC7A9 and SLC7A6 and SLC3A1. PMID 14770309, 14770310. Closed in the default model.
- histidine [cytosol] + Na+ [extracellular] + serine [extracellular] → histidine [extracellular] + Na+ [cytosol] + serine [cytosol]. MAR05845, encoded by SLC7A6. PMID 14770309, 14770310.
- glutamine [cytosol] + histidine [extracellular] → glutamine [extracellular] + histidine [cytosol]. MAR05957, encoded by SLC7A9 and SLC7A6 and SLC3A1. PMID 14770309, 14770310. Closed in the default model.
- histidine [cytosol] + methionine [extracellular] + Na+ [extracellular] → histidine [extracellular] + methionine [cytosol] + Na+ [cytosol]. MAR05850, encoded by SLC7A6. PMID 14770309, 14770310.
- histidine [extracellular] + serine [cytosol] → histidine [cytosol] + serine [extracellular]. MAR05958, encoded by SLC7A9 and SLC7A6 and SLC3A1. PMID 14770309, 14770310.
- histidine [cytosol] + Na+ [extracellular] + tryptophan [extracellular] → histidine [extracellular] + Na+ [cytosol] + tryptophan [cytosol]. MAR05855, encoded by SLC7A6. PMID 14770309, 14770310.
- histidine [extracellular] + methionine [cytosol] → histidine [cytosol] + methionine [extracellular]. MAR05959, encoded by SLC7A9 and SLC7A6 and SLC3A1. PMID 14770309, 14770310. Closed in the default model.
- histidine [cytosol] + Na+ [extracellular] + phenylalanine [extracellular] → histidine [extracellular] + Na+ [cytosol] + phenylalanine [cytosol]. MAR05860, encoded by SLC7A6. PMID 14770309, 14770310.
- histidine [extracellular] + tryptophan [cytosol] → histidine [cytosol] + tryptophan [extracellular]. MAR05960, encoded by SLC7A9 and SLC7A6 and SLC3A1. PMID 14770309, 14770310. Closed in the default model.
- histidine [cytosol] + Na+ [extracellular] + tyrosine [extracellular] → histidine [extracellular] + Na+ [cytosol] + tyrosine [cytosol]. MAR05865, encoded by SLC7A6. PMID 14770309, 14770310.
- histidine [extracellular] + phenylalanine [cytosol] → histidine [cytosol] + phenylalanine [extracellular]. MAR05961, encoded by SLC7A9 and SLC7A6 and SLC3A1. PMID 14770309, 14770310. Closed in the default model.
- histidine [cytosol] + leucine [extracellular] + Na+ [extracellular] → histidine [extracellular] + leucine [cytosol] + Na+ [cytosol]. MAR05875, encoded by SLC7A6. PMID 14770309, 14770310.
- histidine [extracellular] + tyrosine [cytosol] → histidine [cytosol] + tyrosine [extracellular]. MAR05962, encoded by SLC7A9 and SLC7A6 and SLC3A1. PMID 14770309, 14770310. Closed in the default model.
- histidine [cytosol] + Na+ [extracellular] + proline [extracellular] → histidine [extracellular] + Na+ [cytosol] + proline [cytosol]. MAR05880, encoded by SLC7A6. PMID 14770309, 14770310.
- cysteine [cytosol] + histidine [extracellular] → cysteine [extracellular] + histidine [cytosol]. MAR05963, encoded by SLC7A9 and SLC7A6 and SLC3A1. PMID 14770309, 14770310. Closed in the default model.
- histidine [cytosol] + Na+ [extracellular] + valine [extracellular] → histidine [extracellular] + Na+ [cytosol] + valine [cytosol]. MAR05890, encoded by SLC7A6. PMID 14770309, 14770310.
- histidine [extracellular] + leucine [cytosol] → histidine [cytosol] + leucine [extracellular]. MAR05964, encoded by SLC7A9 and SLC7A6 and SLC3A1. PMID 14770309, 14770310. Closed in the default model.
- histidine [cytosol] + Na+ [extracellular] + threonine [extracellular] → histidine [extracellular] + Na+ [cytosol] + threonine [cytosol]. MAR05895, encoded by SLC7A6. PMID 14770309, 14770310.
- histidine [extracellular] + proline [cytosol] → histidine [cytosol] + proline [extracellular]. MAR05965, encoded by SLC7A9 and SLC7A6 and SLC3A1. PMID 14770309, 14770310. Closed in the default model.
- histidine [cytosol] + isoleucine [extracellular] + Na+ [extracellular] → histidine [extracellular] + isoleucine [cytosol] + Na+ [cytosol]. MAR05905, encoded by SLC7A6. PMID 14770309, 14770310.
- asparagine [cytosol] + histidine [extracellular] → asparagine [extracellular] + histidine [cytosol]. MAR05966, encoded by SLC7A9 and SLC7A6 and SLC3A1. PMID 14770309, 14770310. Closed in the default model.
- H+ [cytosol] + histidine [cytosol] + lysine [mitochondria] → H+ [mitochondria] + histidine [mitochondria] + lysine [cytosol]. MAR06303, encoded by SLC25A2. PMID 14598172. Closed in the default model.
- histidine [mitochondria] + lysine [cytosol] + H+ [inner mitochondria] → H+ [mitochondria] + histidine [cytosol] + lysine [mitochondria]. MAR06304, encoded by SLC25A2. PMID 14598172. Closed in the default model.
- H+ [cytosol] + histidine [cytosol] + ornithine [mitochondria] → H+ [mitochondria] + histidine [mitochondria] + ornithine [cytosol]. MAR06313, encoded by SLC25A15 or SLC25A2. PMID 14598172. Closed in the default model.
- histidine [mitochondria] + ornithine [cytosol] + H+ [inner mitochondria] → H+ [mitochondria] + histidine [cytosol] + ornithine [mitochondria]. MAR06314, encoded by SLC25A15 or SLC25A2. PMID 14598172. Closed in the default model.
- histidine [cytosol] + H+ [inner mitochondria] → H+ [mitochondria] + histidine [mitochondria]. MAR06325, encoded by SLC25A2. Closed in the default model.
- histidine [mitochondria] + H+ [inner mitochondria] → H+ [mitochondria] + histidine [cytosol]. MAR06326, encoded by SLC25A2. PMID 14598172, 8132483. Closed in the default model.
- H+ [cytosol] + ornithine [mitochondria] → H+ [mitochondria] + ornithine [cytosol]. MAR05105, encoded by SLC25A15 or SLC25A2. PMID 14598172, 8132483.
- Na+ [extracellular] + ornithine [cytosol] + serine [extracellular] → Na+ [cytosol] + ornithine [extracellular] + serine [cytosol]. MAR05844, encoded by SLC7A6. PMID 14770309, 14770310.
- ornithine [extracellular] → ornithine [cytosol]. MAR05094, encoded by SLC7A2 or SLC38A4 or SLC7A1 or SLC7A3. PMID 14770310, 11004451, 15465786, 16082501, 17466261, 7718542, 10049700, 10072483, 10391915, 10574970, 11311135, 11389679, 11557028, 11564694, 11742812, 11827462, 12117417, 12824232, 14574404, 7690540, 9751058, 9759917, 12883891, 16288981, 1904693, 4424190, 6432599, 9868191. Closed in the default model.
- methionine [extracellular] + Na+ [extracellular] + ornithine [cytosol] → methionine [cytosol] + Na+ [cytosol] + ornithine [extracellular]. MAR05849, encoded by SLC7A6. PMID 14770309, 14770310.
- methionine [cytosol] + serine [extracellular] → methionine [extracellular] + serine [cytosol]. MAR05500, encoded by SLC7A5. PMID 14770309, 14770310. Closed in the default model.
- isoleucine [cytosol] + methionine [extracellular] → isoleucine [extracellular] + methionine [cytosol]. MAR05522, encoded by SLC7A5. PMID 14770309, 14770310. Closed in the default model.
- alanine [cytosol] + isoleucine [extracellular] + Na+ [extracellular] → alanine [extracellular] + isoleucine [cytosol] + Na+ [cytosol]. MAR05813, encoded by SLC7A6. PMID 14770309, 14770310.
- isoleucine [cytosol] + tyrosine [extracellular] → isoleucine [extracellular] + tyrosine [cytosol]. MAR05549, encoded by SLC7A5. PMID 14770309, 14770310. Closed in the default model.
- glutamine [cytosol] + isoleucine [extracellular] + Na+ [extracellular] → glutamine [extracellular] + isoleucine [cytosol] + Na+ [cytosol]. MAR05814, encoded by SLC7A6. PMID 14770309, 14770310.
- isoleucine [cytosol] + proline [extracellular] → isoleucine [extracellular] + proline [cytosol]. MAR05567, encoded by SLC7A5. PMID 14770309, 14770310. Closed in the default model.
- isoleucine [extracellular] + Na+ [extracellular] + serine [cytosol] → isoleucine [cytosol] + Na+ [cytosol] + serine [extracellular]. MAR05815, encoded by SLC7A6. PMID 14770309, 14770310.
- isoleucine [cytosol] + valine [extracellular] → isoleucine [extracellular] + valine [cytosol]. MAR05574, encoded by SLC7A5. PMID 14770309, 14770310. Closed in the default model.
- isoleucine [extracellular] + methionine [cytosol] + Na+ [extracellular] → isoleucine [cytosol] + methionine [extracellular] + Na+ [cytosol]. MAR05816, encoded by SLC7A6. PMID 14770309, 14770310.
- isoleucine [cytosol] + threonine [extracellular] → isoleucine [extracellular] + threonine [cytosol]. MAR05576, encoded by SLC7A5. PMID 14770309, 14770310. Closed in the default model.
- isoleucine [extracellular] + Na+ [extracellular] + tryptophan [cytosol] → isoleucine [cytosol] + Na+ [cytosol] + tryptophan [extracellular]. MAR05817, encoded by SLC7A6. PMID 14770309, 14770310.
- isoleucine [cytosol] + Na+ [extracellular] + serine [extracellular] → isoleucine [extracellular] + Na+ [cytosol] + serine [cytosol]. MAR05646, encoded by SLC7A6 or SLC7A5. PMID 14770309, 14770310.
- isoleucine [extracellular] + Na+ [extracellular] + phenylalanine [cytosol] → isoleucine [cytosol] + Na+ [cytosol] + phenylalanine [extracellular]. MAR05818, encoded by SLC7A6. PMID 14770309, 14770310.
- isoleucine [cytosol] + methionine [extracellular] + Na+ [extracellular] → isoleucine [extracellular] + methionine [cytosol] + Na+ [cytosol]. MAR05661, encoded by SLC7A6 or SLC7A5. PMID 14770309, 14770310.
- isoleucine [extracellular] + Na+ [extracellular] + tyrosine [cytosol] → isoleucine [cytosol] + Na+ [cytosol] + tyrosine [extracellular]. MAR05819, encoded by SLC7A6. PMID 14770309, 14770310.
- isoleucine [cytosol] + Na+ [extracellular] + tryptophan [extracellular] → isoleucine [extracellular] + Na+ [cytosol] + tryptophan [cytosol]. MAR05676, encoded by SLC7A6 or SLC7A5. PMID 14770309, 14770310.
- isoleucine [extracellular] + leucine [cytosol] + Na+ [extracellular] → isoleucine [cytosol] + leucine [extracellular] + Na+ [cytosol]. MAR05821, encoded by SLC7A6. PMID 14770309, 14770310.